One subsystem of AGORA2 Escherichia coli EC1735, a genome-scale metabolic model of Escherichia coli EC1735, version 2.01: 8 reactions and 7 genes.

- (S)-3-hydroxybutanoyl-CoA(4-) ⇌ (R)-3-hydroxybutanoyl-CoA(4-) in the cytosol. (S)-3-Hydroxybutanoyl-coa[c] 3-epimerase (EC 5.1.2.3), encoded by (BE10_RS02955 or BE10_RS10500) or (BE10_RS02955 or BE10_RS10500).
- Acetoacetyl-CoA + Acetate ⇌ Acetoacetate + Acetyl-CoA in the cytosol. Acetyl-CoA:acetoacetyl-CoA transferase, reversible (EC 2.8.3.8), encoded by BE10_RS14190 and BE10_RS14190.
- Acetate + Butanoyl-CoA ⇌ Acetyl-CoA + Butyrate in the cytosol. Acetyl-CoA:butyrate-CoA transferase, reversible (EC 2.8.3.8), encoded by BE10_RS14190 and BE10_RS14190.
- Flavin adenine dinucleotide oxidized + glutaryl-CoA(5-) + proton → crotonoyl-CoA(4-) + Carbon dioxide + Flavin adenine dinucleotide reduced in the cytosol. glutaryl-CoA dehydrogenase (EC 1.3.8.6), no gene assigned.
- crotonoyl-CoA(4-) + proton + Nicotinamide adenine dinucleotide - reduced ⇌ Butanoyl-CoA + Nicotinamide adenine dinucleotide in the cytosol. acyl-CoA dehydrogenase (butanoyl-CoA) (EC 1.3.8.1), encoded by BE10_RS23260.
- D-Malate + Nicotinamide adenine dinucleotide → Carbon dioxide + Nicotinamide adenine dinucleotide - reduced + Pyruvate in the cytosol. malate decarboxylating oxidoreductase (decarboxylating) (EC 1.1.1.83), encoded by BE10_RS13680 and BE10_RS13680.
- Water + Nicotinamide adenine dinucleotide + Succinic semialdehyde ⇌ 2 proton + Nicotinamide adenine dinucleotide - reduced + Succinate in the cytosol. succinate-semialdehyde dehydrogenase (NAD), reversible (EC 1.2.1.16, 1.2.1.24), encoded by BE10_RS15205.
- Water + Nicotinamide adenine dinucleotide phosphate + Succinic semialdehyde ⇌ 2 proton + Nicotinamide adenine dinucleotide phosphate - reduced + Succinate in the cytosol. succinate-semialdehyde dehydrogenase (NADP), reversible (EC 1.2.1.16), encoded by BE10_RS09010.

Subsystem: Butanoate metabolism